Galactose metabolism in an organism or community that the file does not name
Subsystem of ZS_bin_12_pep (JianfengLiu1/Biohydrogen_GEMs_iMeta), a genome-scale metabolic model of an organism or community that the file does not name. It holds 5 reactions and 4 genes.
The model file names no subsystems; reactions are grouped by the subsystem or pathway that their identifiers have in BiGG, VMH, KEGG or MetaCyc, so a group may be only a fragment of its pathway.

reaction | equation | compartment | EC | gene rule | PMID
Galactose-6-phosphate isomerase | D-Galactose 6-phosphate ⇌ D-Tagatose 6-phosphate | cytosol | - | ZS_bin_12_GM001759 | -
CT6PT | CTP + D-Tagatose 6-phosphate → CDP + H+ + D-Tagatose 1,6-biphosphate | cytosol | - | ZS_bin_12_GM000357 | -
IT6PT | ITP + D-Tagatose 6-phosphate → H+ + IDP + D-Tagatose 1,6-biphosphate | cytosol | - | ZS_bin_12_GM000556 | -
UT6PT | D-Tagatose 6-phosphate + UTP → H+ + D-Tagatose 1,6-biphosphate + UDP | cytosol | - | ZS_bin_12_GM000357 | -
Galactose 1 phosphate uridylyltransferase | Alpha-D-Galactose 1-phosphate + H+ + UTP ⇌ Diphosphate + UDPgalactose | cytosol | 2.7.7.10, 2.7.7.64 | ZS_bin_12_GM002166 | -